Pathway: Ascorbate and aldarate metabolism - Escherichia coli O104:H4 2009EL-2071 (EAEC)
KEGG pathway eso00053
Organism: Escherichia coli O104:H4 2009EL-2071 (EAEC) (Prokaryotes > Bacteria > Enterobacteria > Escherichia)
The steps and any description are KEGG's general ones. This genome's genes are matched to them by orthology.
Class: Metabolism > Carbohydrate metabolism

Ascorbate degradation, ascorbate => D-xylulose-5P (module M00550, complete in this genome)
Step 1: Ascorbate => L-Ascorbate 6-phosphate. Protein N(pi)-phospho-L-histidine + Ascorbate <=> Protein histidine + L-Ascorbate 6-phosphate (R07671, EC 2.7.1.194). Catalysed by ascorbate PTS system EIIA or EIIAB component: O3O_03210, O3O_02720; ascorbate PTS system EIIB component: O3O_03215, O3O_02715; ascorbate PTS system EIIC component: O3O_03220, ulaA (O3O_02710).
Step 2: L-Ascorbate 6-phosphate => 3-Dehydro-L-gulonate 6-phosphate. L-Ascorbate 6-phosphate + H2O <=> 3-Dehydro-L-gulonate 6-phosphate (R07677, EC 3.1.1.-). Catalysed by L-ascorbate 6-phosphate lactonase: O3O_02705.
Step 3: 3-Dehydro-L-gulonate 6-phosphate => L-Xylulose 5-phosphate. 3-Dehydro-L-gulonate 6-phosphate + H+ <=> L-Xylulose 5-phosphate + CO2 (R07125, EC 4.1.1.85). Catalysed by 3-dehydro-L-gulonate-6-phosphate decarboxylase: ulaD (O3O_02725).
Step 4: L-Xylulose 5-phosphate => L-Ribulose 5-phosphate. L-Ribulose 5-phosphate <=> L-Xylulose 5-phosphate (R03244, EC 5.1.3.22). Catalysed by L-ribulose-5-phosphate 3-epimerase: O3O_02730, O3O_24730.
Step 5: L-Ribulose 5-phosphate <=> D-Xylulose 5-phosphate (R05850, EC 5.1.3.4). Catalysed by L-ribulose-5-phosphate 4-epimerase: araD (O3O_04135), sgaE (O3O_02735), sgbE (O3O_24735).

Further reactions
UDP-glucose => UDP-glucuronate. UDP-glucose + H2O + 2 NAD+ <=> UDP-glucuronate + 2 NADH + 2 H+ (R00286, EC 1.1.1.22). Catalysed by UDPglucose 6-dehydrogenase: O3O_16345.
beta-D-Glucuronoside => D-Glucuronate. H2O + beta-D-Glucuronoside <=> D-Glucuronate + Alcohol (R01478, EC 3.2.1.31). Catalysed by beta-glucuronidase: O3O_13485.
D-Glucarate <=> 5-Dehydro-4-deoxy-D-glucarate. D-Glucarate <=> 5-Dehydro-4-deoxy-D-glucarate + H2O (R02752, EC 4.2.1.40). Catalysed by glucarate dehydratase: O3O_20075.
5-Dehydro-4-deoxy-D-glucarate <=> 2-Hydroxy-3-oxopropanoate + Pyruvate. 5-Dehydro-4-deoxy-D-glucarate <=> Pyruvate + 2-Hydroxy-3-oxopropanoate (R02754, EC 4.1.2.20). Catalysed by 2-dehydro-3-deoxyglucarate aldolase: O3O_22335.
2-Hydroxy-3-oxopropanoate + Pyruvate <=> 2-Dehydro-3-deoxy-D-glucarate (R03277, EC 4.1.2.20). Catalysed by 2-dehydro-3-deoxyglucarate aldolase: O3O_22335.
D-Glucarate <=> 2-Dehydro-3-deoxy-D-glucarate. D-Glucarate <=> 2-Dehydro-3-deoxy-D-glucarate + H2O (R08056, EC 4.2.1.40). Catalysed by glucarate dehydratase: O3O_20075.
L-Galactonate => D-Tagaturonate. L-Galactonate + NAD+ <=> D-Tagaturonate + NADH + H+ (R12146, EC 1.1.1.414). Catalysed by L-galactonate 5-dehydrogenase: O3O_03630.
3-Dehydro-L-gulonate <=> (4R,5S)-4,5,6-Trihydroxy-2,3-dioxohexanoate. 3-Dehydro-L-gulonate + NAD+ <=> (4R,5S)-4,5,6-Trihydroxy-2,3-dioxohexanoate + NADH + H+ (R02637, EC 1.1.1.130). Catalysed by 3-dehydro-L-gulonate 2-dehydrogenase: O3O_24700.
3-Dehydro-L-gulonate <=> (4R,5S)-4,5,6-Trihydroxy-2,3-dioxohexanoate. 3-Dehydro-L-gulonate + NADP+ <=> (4R,5S)-4,5,6-Trihydroxy-2,3-dioxohexanoate + NADPH + H+ (R02639, EC 1.1.1.130). Catalysed by 3-dehydro-L-gulonate 2-dehydrogenase: O3O_24700.
D-Galactarate <=> 5-Dehydro-4-deoxy-D-glucarate. D-Galactarate <=> 5-Dehydro-4-deoxy-D-glucarate + H2O (R05608, EC 4.2.1.42). Catalysed by galactarate dehydratase: O3O_22345.

Modules complete in this genome
Ascorbate degradation, ascorbate => D-xylulose-5P (M00550)
